output_pathwaytools_HS (PaulineGHG/aucomana): urea cycle
Organism: an organism or community that the file does not name
4 reactions and 6 genes.

- 2 ATP + hydrogencarbonate + ammonium → 2 ADP + phosphate + carbamoyl phosphate + 2 H+ in the cytosol. carbamoyl-phosphate synthase, encoded by (EcHS_A0035) or (EcHS_A0036).
- L-ornithine + carbamoyl phosphate ⇌ H+ + L-citrulline + phosphate in the cytosol. ornithine carbamoyltransferase, encoded by EcHS_A4510.
- L-aspartate + ATP + L-citrulline → H+ + L-arginino-succinate + diphosphate + AMP in the cytosol. argininosuccinate synthase, encoded by EcHS_A3364.
- L-arginino-succinate ⇌ fumarate + L-arginine in the cytosol. argininosuccinate lyase, encoded by (EcHS_A4263) or (EcHS_A4194).

Genes: EcHS_A4263, EcHS_A4194, EcHS_A3364, EcHS_A4510, EcHS_A0035, EcHS_A0036